One subsystem of GCF_001718695.1 (allons42/eBiota), a genome-scale metabolic model of an organism or community that the file does not name: 7 reactions and 5 genes.
The model file names no subsystems; reactions are grouped by the subsystem or pathway that their identifiers have in BiGG, VMH, KEGG or MetaCyc, so a group may be only a fragment of its pathway.

- H2O + 2-Methylprop-2-enoyl-CoA -> (S)-3-Hydroxyisobutyryl-CoA in the cytosol. 3-hydroxyacyl-CoA dehydratase (3-hydroxyisobutyryl-CoA) (mitochondria) (EC 4.2.1.17), no gene assigned.
- H2O + Trans-2-Methylbut-2-enoyl-CoA <-> (S)-3-Hydroxy-2-methylbutyryl-CoA in the cytosol. 2 Methylprop 2 enoyl CoA  2 Methylbut 2 enoyl CoA (EC 4.2.1.17), encoded by WP_060232861.1.
- NAD+ + (S)-3-Hydroxy-2-methylbutyryl-CoA <-> H+ + NADH + 2-Methyl-3-acetoacetyl-CoA in the cytosol. 3 hydroxyacyl CoA dehydrogenase  2 Methylacetoacetyl CoA (EC 1.1.1.35), encoded by WP_060236846.1.
- CoA + 2-Methyl-3-acetoacetyl-CoA -> Acetyl-CoA + Propanoyl-CoA in the cytosol. 2-Methylacetyl-CoA thiolase (EC 2.3.1.9), encoded by WP_060236843.1 or WP_069239387.1.
- 4-Methyl-2-oxopentanoate + CoA + NAD+ -> CO2 + NADH + Isovaleryl-CoA in the cytosol. 2-oxoisovalerate dehydrogenase (acylating; 4-methyl-2-oxopentaoate) (EC 1.2.1.25), encoded by WP_060090746.1.
- 3-Methyl-2-oxobutanoate + CoA + NAD+ -> CO2 + NADH + Isobutyryl-CoA in the cytosol. 2-oxoisovalerate dehydrogenase (acylating; 3-methyl-2-oxobutanoate) (EC 1.2.1.25), encoded by WP_060090746.1.
- (S)-3-Methyl-2-oxopentanoate + CoA + NAD+ -> CO2 + NADH + 2-Methylbutanoyl-CoA in the cytosol. 2-oxoisovalerate dehydrogenase (acylating; 3-methyl-2-oxopentanoate) (EC 1.2.1.25), encoded by WP_060090746.1.

Subsystem: Valine, leucine and isoleucine degradation